# beta-Alanine metabolism - Rhizobium sp. C104
KEGG pathway rhic00410
Organism: Rhizobium sp. C104 (Prokaryotes > Bacteria > Alphaproteobacteria > Rhizobium)
Projected from a reference pathway through KEGG orthologs, so not all of it need apply to this organism.
Only part of this genome's gene assignments is listed here.
Class: Metabolism > Metabolism of other amino acids

[Reactions]
  beta-Alanine => Pantothenate. ATP + (R)-Pantoate + beta-Alanine <=> AMP + Diphosphate + Pantothenate (R02473, EC 6.3.2.1). Catalysed by pantoate--beta-alanine ligase: panC (MF410_30420).
  5,6-Dihydrouracil <=> Uracil. 5,6-Dihydrouracil + NAD+ <=> Uracil + NADH + H+ (R00977, EC 1.3.1.1). Catalysed by dihydropyrimidine dehydrogenase (NAD+) subunit PreA: preA (MF410_01745).
